One subsystem of Staphylococcus aureus subsp. aureus N315_GCF_000009645.1.seed (wupeng1998/PEAR), a genome-scale metabolic model of Staphylococcus aureus subsp. aureus N315: 3 reactions and 3 genes.
The model file names no subsystems; reactions are grouped by the subsystem or pathway that their identifiers have in BiGG, VMH, KEGG or MetaCyc, so a group may be only a fragment of its pathway.

- ATP + L-Alanine + UDP-MurNAc → ADP + Phosphate + H+ + UDP-N-acetylmuramoyl-L-alanine in the cytosol. UDP-N-acetylmuramate:L-alanine ligase (ADP-forming) (EC 6.3.2.8), encoded by WP_000150169.1.
- ATP + D-Glutamate + UDP-N-acetylmuramoyl-L-alanine → ADP + Phosphate + H+ + UDP-N-acetylmuramoyl-L-alanyl-D-glutamate in the cytosol. UDP-N-acetylmuramoyl-L-alanine:D-glutamate ligase(ADP-forming) (EC 6.3.2.9), encoded by WP_000935991.1.
- L-Glutamate ⇌ D-Glutamate in the cytosol. glutamate racemase (EC 5.1.1.3), encoded by WP_001039659.1.

Genes: WP_000150169.1, WP_000935991.1, WP_001039659.1

Subsystem: D-Glutamine and D-glutamate metabolism